Cardiolipin Biosynthesis CL(i-12:0/a-25:0/a-13:0/i-15:0) (SMP0050764, PW051672)

Organism: Homo sapiens
Category: Disease

Summary:
Cardiolipin (CL) is an important component of the inner mitochondrial membrane where it constitutes about 20% of the total lipid composition. It is essential for the optimal function of numerous enzymes that are involved in mitochondrial energy metabolism. (Wikipedia) Cardiolipin biosynthesis occurs mainly in the mitochondria, but there also exists an alternative synthesis route for CDP-diacylglycerol that takes place in the endoplasmic reticulum. This second route may supplement this pathway. All membrane-localized enzymes are coloured dark green in the image. First, dihydroxyacetone phosphate (or glycerone phosphate) from glycolysis is used by the cytosolic enzyme glycerol-3-phosphate dehydrogenase [NAD(+)] to synthesize sn-glycerol 3-phosphate. Second, the mitochondrial outer membrane enzyme glycerol-3-phosphate acyltransferase esterifies an acyl-group to the sn-1 position of sn-glycerol 3-phosphate to form 1-acyl-sn-glycerol 3-phosphate (lysophosphatidic acid or LPA). Third, the enzyme 1-acyl-sn-glycerol-3-phosphate acyltransferase converts LPA into phosphatidic acid (PA or 1,2-diacyl-sn-glycerol 3-phosphate) by esterifying an acyl-group to the sn-2 position of the glycerol backbone. PA is then transferred to the inner mitochondrial membrane to continue cardiolipin synthesis. Fourth, magnesium-dependent phosphatidate cytidylyltransferase catalyzes the conversion of PA into CDP-diacylglycerol. Fifth, CDP-diacylglycerol--glycerol-3-phosphate 3-phosphatidyltransferase synthesizes phosphatidylglycerophosphate (PGP). Sixth, phosphatidylglycerophosphatase and protein-tyrosine phosphatase dephosphorylates PGP to form phosphatidylglycerol (PG). Last, cardiolipin synthase catalyzes the synthesis of cardiolipin by transferring a phosphatidyl group from a second CDP-diacylglycerol to PG. It requires a divalent metal cation cofactor. Newly synthesized cardiolipins undergo remodeling, a process carried out by the enzyme tafazzin. A mutated tafazzin gene disrupts this post-synthetic remodeling and causes Barth syndrome (BTHS), an X-linked human disease (PMID: 16973164). BTHS patients seem to lack acyl specificity and consequently, many potential cardiolipin species can exist (PMID: 16226238).

Reactions and transport:
1. NADH + Dihydroxyacetone phosphate + Hydrogen Ion => NAD + Glycerol 3-phosphate; enzyme: Glycerol-3-phosphate dehydrogenase [NAD(+)], cytoplasmic (GPD1)
2. Isododecanoyl-CoA + Glycerol 3-phosphate => Coenzyme A + LPA(i-12:0/0:0); enzyme: Glycerol-3-phosphate acyltransferase 1, mitochondrial (GPAM)
3. LPA(i-12:0/0:0) + Anteisopentacosanoyl-CoA => Coenzyme A + PA(i-12:0/a-25:0); enzyme: 1-acyl-sn-glycerol-3-phosphate acyltransferase epsilon (AGPAT5)
4. PA(i-12:0/a-25:0) + Cytidine triphosphate => CDP-DG(i-12:0/a-25:0) + Pyrophosphate; enzyme: Phosphatidate cytidylyltransferase 2 (CDS2); EC 2.7.7.41
5. CDP-DG(i-12:0/a-25:0) + Glycerol 3-phosphate => Cytidine monophosphate + PGP(i-12:0/a-25:0); enzyme: CDP-diacylglycerol--glycerol-3-phosphate 3-phosphatidyltransferase, mitochondrial (PGS1); EC 2.7.8.5
6. Water + PGP(i-12:0/a-25:0) => PG(i-12:0/a-25:0) + Phosphate; enzyme: Phosphatidylglycerophosphatase and protein-tyrosine phosphatase 1 (PTPMT1)
7. PG(i-12:0/a-25:0) + CDP-DG(a-13:0/i-15:0) => Cytidine monophosphate + CL(i-12:0/a-25:0/a-13:0/i-15:0); enzyme: Cardiolipin synthase (CRLS1)

Linked pathways:
Glycolysis via Dihydroxyacetone phosphate

Proteins:
Phosphatidate cytidylyltransferase 2 (CDS2, O95674); Cardiolipin synthase (CRLS1, Q9UJA2); CDP-diacylglycerol--glycerol-3-phosphate 3-phosphatidyltransferase, mitochondrial (PGS1, Q32NB8); Glycerol-3-phosphate acyltransferase 1, mitochondrial (GPAM, Q9HCL2); Glycerol-3-phosphate dehydrogenase [NAD(+)], cytoplasmic (GPD1, P21695); Phosphatidylglycerophosphatase and protein-tyrosine phosphatase 1 (PTPMT1, Q8WUK0); 1-acyl-sn-glycerol-3-phosphate acyltransferase epsilon (AGPAT5, Q9NUQ2)

Metabolites:
Anteisopentacosanoyl-CoA; CDP-DG(a-13:0/i-15:0); CDP-DG(i-12:0/a-25:0); CL(i-12:0/a-25:0/a-13:0/i-15:0); Coenzyme A; Cytidine monophosphate; Cytidine triphosphate; Dihydroxyacetone phosphate; Glycerol 3-phosphate; Hydrogen Ion; Isododecanoyl-CoA; LPA(i-12:0/0:0); NAD; NADH; PA(i-12:0/a-25:0); PG(i-12:0/a-25:0); PGP(i-12:0/a-25:0); Phosphate; Pyrophosphate; Water

References:
PMID 16678169, PMID 21173190, PMID 22409430, PMID 18238778, PMID 16460752, PMID 24549054, PMID 7772607, PMID 14702039, PMID 17974005